927787.3 (emmamglass/ProbioticsAndWomensHealth): Glycerophospholipid metabolism
Organism: Microbulbifer mangrovi
25 reactions and 21 genes.
The model file names no subsystems; reactions are grouped by the subsystem or pathway that their identifiers have in BiGG, VMH, KEGG or MetaCyc, so a group may be only a fragment of its pathway.
Gene identifiers with a prefix, such as mhyd:GTQ55_12780, appear to be sequence matches in KEGG and can belong to other species.

1. Phosphatidylserine 1-acylhydrolase (rxn06562_c), EC 3.1.1.32
   ps_BS + H2O <=> 2-Acyl-sn-glycero-3-phosphoserine + Carboxylic acid + H+  (cytosol)
   Genes: mhyd:GTQ55_12780

2. Phosphatidylethanolamine 2-acylhydrolase (rxn06088_c), EC 3.1.1.4
   Phosphatidylethanolamine + H2O <=> L-2-Lysophosphatidylethanolamine + Carboxylic acid + H+  (cytosol)
   Genes: mhyd:GTQ55_12780

3. Phosphatidylethanolamine 1-acylhydrolase (rxn06089_c), EC 3.1.1.32
   H2O + Phosphatidylethanolamine <=> L-1-Lysophosphatidylethanolamine + Carboxylic acid + H+  (cytosol)
   Genes: mhyd:GTQ55_12780

4. L-2-Lysophosphatidylethanolamine aldehydohydrolase (rxn02450_c), EC 3.1.1.5
   L-1-Lysophosphatidylethanolamine + H2O <=> Carboxylic acid + H+ + Glycerophosphoethanolamine  (cytosol)
   Genes: rhg:EXZ61_03770

5. 1-Acyl-sn-glycero-3-phosphoethanolamine aldehydohydrolase (rxn06375_c), EC 3.1.1.5
   H2O + L-2-Lysophosphatidylethanolamine <=> Carboxylic acid + H+ + Glycerophosphoethanolamine  (cytosol)
   Genes: rhg:EXZ61_03770

6. 2-Lysophosphatidylcholine Acylhydrolase (rxn15666_c), EC 3.1.1.5
   H2O + 2-Lysolecithin <=> Carboxylic acid + H+ + Glycerophosphocholine  (cytosol)
   Genes: rhg:EXZ61_03770

7. Sn-Glycero-3-Phosphocholine Glycerophosphohydrolase (rxn33398_c), EC 3.1.4.2, 3.1.4.46
   Glycerophosphocholine + H2O => Choline + H+ + Glycerol-3-phosphate  (cytosol)
   Genes: mict:FIU95_04095 or mhyd:GTQ55_04435 or mhyd:GTQ55_14440 or mhyd:GTQ55_16905 or mhyd:GTQ55_12825

8. RXN-6841 (rxn28327_c), EC 1.1.5.3, 1.1.99.5
   FAD + Glycerol-3-phosphate <=> Glycerone-phosphate + FADH2  (cytosol)
   Genes: mhyd:GTQ55_13905

9. 1.1.1.8-RXN (rxn37873_c), EC 1.1.1.94
   NAD + Glycerol-3-phosphate <=> NADH + H+ + Glycerone-phosphate  (cytosol)
   Genes: mhyd:GTQ55_11965

10. Glycerol-3-Phosphate Dehydrogenase (Nad(P)+)-(Nadp) (rxn31786_c), EC 1.1.1.94
   NADP + Glycerol-3-phosphate <=> NADPH + H+ + Glycerone-phosphate  (cytosol)
   Genes: mhyd:GTQ55_11965

11. CDPdiacylglycerol:sn-glycerol-3-phosphate 3-phosphatidyltransferase (rxn06045_c), EC 2.7.8.5
   Glycerol-3-phosphate + CDP-diacylglycerol <=> Phosphatidylglycerophosphate + CMP + H+  (cytosol)
   Genes: mhyd:GTQ55_08675

12. Phosphatidylglycerophosphate phosphohydrolase (rxn06080_c), EC 3.1.3.27
   H2O + Phosphatidylglycerophosphate <=> Phosphate + Phosphatidylglycerol  (cytosol)
   Genes: mhyd:GTQ55_03570 or smag:AN936_03770

13. Cdp-Diacylglycerol:Phosphatidylglycerol 3-Phosphatidyltransferase (rxn06081_c), EC 2.7.8.-
   Phosphatidylglycerol + CDP-diacylglycerol <=> Cardiolipin + CMP + H+  (cytosol)
   Genes: maga:Mag101_00070

14. cardiolipin synthase (rxn07267_c), EC 2.7.8.-
   2 Phosphatidylglycerol <=> Glycerol + Cardiolipin  (cytosol)
   Genes: xph:XppCFBP6546_13635 or rpon:G3256_03610

15. Phosphatidylcholine phosphatidohydrolase (rxn05963_c), EC 3.1.4.4
   H2O + Lecithin <=> H+ + Choline + 1,2-diacyl-sn-glycerol 3-phosphate  (cytosol)
   Genes: pfg:AB870_00235

16. Phosphatidylethanolamine phosphatidohydrolase (rxn06086_c), EC 3.1.4.4
   H2O + Phosphatidylethanolamine <=> H+ + Aminoethanol + 1,2-diacyl-sn-glycerol 3-phosphate  (cytosol)
   Genes: pfg:AB870_00235

17. CTP:phosphatidate cytidyltransferase (rxn06043_c), EC 2.7.7.41
   CTP + 1,2-diacyl-sn-glycerol 3-phosphate <=> PPi + CDP-diacylglycerol  (cytosol)
   Genes: mhyd:GTQ55_11380

18. 2-Acyl-sn-glycero-3-phosphocholine acylhydrolase (rxn15365_c), EC 3.1.1.5
   H2O + 3-Lysolecithin <=> H+ + Glycerophosphocholine + Fatty acid  (cytosol)
   Genes: rhg:EXZ61_03770

19. Phosphatidylcholine 2-acylhydrolase (rxn15169_c), EC 3.1.1.4
   Lecithin + H2O <=> 2-Lysolecithin + Fatty acid + H+  (cytosol)
   Genes: mhyd:GTQ55_12780

20. Phosphatidylcholine 1-acylhydrolase (rxn15170_c), EC 3.1.1.32
   H2O + Lecithin <=> 3-Lysolecithin + H+ + Fatty acid  (cytosol)
   Genes: mhyd:GTQ55_12780

21. Glycerophosphodiester phosphodiesterase (Glycerophosphoethanolamine) (rxn29959_c), EC 3.1.4.2, 3.1.4.46
   Glycerophosphoethanolamine + H2O => Glycerol-3-phosphate + Aminoethanol + H+  (cytosol)
   Genes: mict:FIU95_04095 or mhyd:GTQ55_04435 or mhyd:GTQ55_14440 or mhyd:GTQ55_16905 or mhyd:GTQ55_12825

22. Phsophatidyl-L-serine carboxy-lyase (rxn06090_c), EC 4.1.1.65
   H+ + ps_BS <=> CO2 + Phosphatidylethanolamine  (cytosol)
   Genes: mhyd:GTQ55_16550 or lbj:LBJ_1632 or lbl:LBL_1850

23. S-Adenosyl-L-methionine:phosphatidylethanolamine N-methyltransferase (rxn06091_c), EC 2.1.1.17
   S-Adenosyl-L-methionine + Phosphatidylethanolamine <=> Phosphatidyl-N-methylethanolamine + S-Adenosyl-homocysteine + H+  (cytosol)
   Genes: hoh:Hoch_2840

24. S-Adenosyl-L-Methionine:Phosphatidyl-N-Dimethylethanolamine N-Methyltransferase (rxn32753_c), EC 2.1.1.71
   Phosphatidyl-N-dimethylethanolamine + S-Adenosyl-L-methionine <=> S-Adenosyl-homocysteine + H+ + Lecithin  (cytosol)
   Genes: hoh:Hoch_2840

25. Phosphatidyl-N-Methylethanolamine N-Methyltransferase (rxn33063_c), EC 2.1.1.71
   S-Adenosyl-L-methionine + Phosphatidyl-N-methylethanolamine <=> S-Adenosyl-homocysteine + H+ + Phosphatidyl-N-dimethylethanolamine  (cytosol)
   Genes: hoh:Hoch_2840

Genes: mict:FIU95_04095, mhyd:GTQ55_04435, mhyd:GTQ55_14440, mhyd:GTQ55_16905, mhyd:GTQ55_12825, mhyd:GTQ55_12780, mhyd:GTQ55_13905, mhyd:GTQ55_16550, lbj:LBJ_1632, lbl:LBL_1850, mhyd:GTQ55_08675, maga:Mag101_00070, rhg:EXZ61_03770, hoh:Hoch_2840, mhyd:GTQ55_11965, pfg:AB870_00235, mhyd:GTQ55_03570, smag:AN936_03770, xph:XppCFBP6546_13635, rpon:G3256_03610, mhyd:GTQ55_11380